One subsystem of Path2Models BMID000000141983, a genome-scale metabolic model of Shewanella sp. (strain MR-7): 45 reactions and 57 genes.
The model assigns no subsystems; reactions are grouped by the KEGG pathway of their KEGG reaction, so a group may be only a fragment of its pathway. Arrows are two-way because the pipeline did not curate directions.

1. protoheme IX farnesyltransferase, EC 2.5.1.-
   H2O + heme b + Farnesyl diphosphate ⇌ diphosphate(3-) + ferroheme o  (intracellular)
   Genes: Shewmr7_3872 or Shewmr7_3918 or MetaCyc_GHW6_4012_MONOMER or MetaCyc_GHW6_4058_MONOMER
   KEGG R07411

2. R07412
   ferroheme o ⇌ heme a  (intracellular)
   Genes: Shewmr7_3871
   KEGG R07412

3. L-glutamate:tRNA(Glu) ligase (AMP-forming), EC 6.1.1.17, 6.1.1.24
   ATP + L-glutamate + tRNA(Glu) ⇌ diphosphate(3-) + AMP + L-glutamyl-tRNA(Glu)  (intracellular)
   Genes: Shewmr7_1430 or MetaCyc_GHW6_1490_MONOMER
   KEGG R05578

4. L-glutamate-semialdehyde: NADP+ oxidoreductase(L-glutamyl-tRNA(Glu)-forming), EC 1.2.1.70
   H(+) + NADPH + L-glutamyl-tRNA(Glu) ⇌ (S)-4-amino-5-oxopentanoic acid zwitterion + NADP(+) + tRNA(Glu)  (intracellular)
   Genes: Shewmr7_0796 or MetaCyc_GHW6_825_MONOMER
   KEGG R04109

5. (S)-4-Amino-5-oxopentanoate 4,5-aminomutase, EC 5.4.3.8
   5-aminolevulinate ⇌ (S)-4-amino-5-oxopentanoic acid zwitterion  (intracellular)
   Genes: Shewmr7_2975 or MetaCyc_GHW6_3093_MONOMER
   KEGG R02272

6. magnesium-protoporphyrin-IX 13-monomethyl ester,NADPH:oxygen oxidoreductase (hydroxylating), EC 1.14.13.81
   H2O + NADP(+) + 131-hydroxy-magnesium-protoporphyrin IX 13-monomethyl ester ⇌ H(+) + dioxygen + NADPH + magnesium-protoporphyrin IX 13-monomethyl ester  (intracellular)
   KEGG R06265

7. S-adenosyl-L-methionine:magnesium-protoporphyrin-IX O-methyltransferase, EC 2.1.1.11
   S-adenosyl-L-homocysteine + magnesium-protoporphyrin IX 13-monomethyl ester ⇌ S-adenosyl-L-methionine + Mg-protoporphyrin  (intracellular)
   KEGG R04237

8. coproporphyrinogen-III:S-adenosyl-L-methionine oxidoreductase(decarboxylating), EC 1.3.99.22
   2 CO(2) + 2 5'-deoxyadenosine + protoporphyrinogen(2-) + 2 L-methionine zwitterion ⇌ 2 S-adenosyl-L-methionine + coproporphyrinogen III(4-)  (intracellular)
   Genes: Shewmr7_1258 or Shewmr7_4003 or Shewmr7_0033 or MetaCyc_GHW6_1311_MONOMER or MetaCyc_GHW6_3941_MONOMER or MetaCyc_GHW6_4143_MONOMER
   KEGG R06895

9. S-adenosyl-L-methionine:uroporphyrin-III C-methyltransferase, EC 2.1.1.107
   H(+) + 2 S-adenosyl-L-homocysteine + dihydrosirohydrochlorin ⇌ 2 S-adenosyl-L-methionine + uroporphyrinogen III(8-)  (intracellular)
   Genes: Shewmr7_0899 or Shewmr7_3640
   KEGG R03194

10. S-adenosyl-L-methionine:precorrin-4 C11 methyltransferase, EC 2.1.1.133
   H(+) + precorrin-5(8-) + S-adenosyl-L-homocysteine ⇌ precorrin-4(8-) + S-adenosyl-L-methionine  (intracellular)
   Genes: MetaCyc_GHW6_928_MONOMER
   KEGG R05181

11. Uroporphyrinogen-III carboxy-lyase, EC 4.1.1.37
   4 H(+) + uroporphyrinogen III(8-) ⇌ 4 CO(2) + coproporphyrinogen III(4-)  (intracellular)
   Genes: Shewmr7_3590 or MetaCyc_GHW6_3722_MONOMER
   KEGG R03197

12. Coproporphyrinogen:oxygen oxidoreductase(decarboxylating), EC 1.3.3.3
   2 H(+) + dioxygen + coproporphyrinogen III(4-) ⇌ 2 CO(2) + 2 H2O + protoporphyrinogen(2-)  (intracellular)
   Genes: Shewmr7_0033 or Shewmr7_1258 or Shewmr7_4003 or MetaCyc_GHW6_3941_MONOMER or MetaCyc_GHW6_4143_MONOMER or MetaCyc_GHW6_33_MONOMER
   KEGG R03220

13. Uroporphyrinogen I carboxy-lyase, EC 4.1.1.37
   4 H(+) + uroporphyrinogen I ⇌ 4 CO(2) + coproporphyrinogen I  (intracellular)
   Genes: Shewmr7_3590 or MetaCyc_GHW6_3722_MONOMER
   KEGG R04972

14. protoporphyrinogen IX:menaquinone oxidoreductase, EC 1.3.5.3
   Protoporphyrin + 3 Menaquinol ⇌ protoporphyrinogen(2-) + 3 Menaquinone  (intracellular)
   Genes: Shewmr7_0020 or Shewmr7_0022 or Shewmr7_0906
   KEGG R09489

15. protoporphyrinogen-IX:oxygen oxidoreductase, EC 1.3.3.4
   3 hydrogen peroxide + Protoporphyrin ⇌ protoporphyrinogen(2-) + 3 dioxygen  (intracellular)
   Genes: Shewmr7_0020 or Shewmr7_0022 or Shewmr7_0906 or MetaCyc_GHW6_20_MONOMER or MetaCyc_GHW6_22_MONOMER or MetaCyc_GHW6_935_MONOMER
   KEGG R03222

16. Fe(II):oxygen oxidoreductase, EC 1.16.3.1
   4 H(+) + 4 Fe(2+) + dioxygen ⇌ 4 Fe(3+) + 2 H2O  (intracellular)
   Genes: Shewmr7_0127
   KEGG R00078

17. magnesium-protoporphyrin-IX 13-monomethyl ester,NADPH:oxygen oxidoreductase (hydroxylating), EC 1.14.13.81
   2 H2O + NADP(+) + 131-oxo-magnesium-protoporphyrin IX 13-monomethyl ester ⇌ H(+) + dioxygen + NADPH + 131-hydroxy-magnesium-protoporphyrin IX 13-monomethyl ester  (intracellular)
   KEGG R06266

18. magnesium-protoporphyrin-IX 13-monomethyl ester,NADPH:oxygen oxidoreductase (hydroxylating), EC 1.14.13.81
   2 H2O + NADP(+) + divinyl protochlorophyllide a ⇌ H(+) + dioxygen + NADPH + 131-oxo-magnesium-protoporphyrin IX 13-monomethyl ester  (intracellular)
   KEGG R06267

19. Hydroxymethylbilane hydro-lyase(cyclizing), EC 4.2.1.75
   H2O + uroporphyrinogen III(8-) ⇌ preuroporphyrinogen(8-)  (intracellular)
   Genes: Shewmr7_3639
   KEGG R03165

20. porphobilinogen:(4-[2-carboxyethyl]-3-[carboxymethyl]pyrrol-2-yl)methyltransferase (hydrolysing), EC 2.5.1.61, 4.2.1.24, 4.3.1.8
   H2O + 4 porphobilinogen(1-) ⇌ 4 NH4(+) + preuroporphyrinogen(8-)  (intracellular)
   Genes: Shewmr7_3638
   KEGG R00084

21. Magnesium-protoporphyrin IX chelatase, EC 6.6.1.1
   H2O + ATP + Mg(2+) + Protoporphyrin ⇌ 3 H(+) + ADP + phosphate + Mg-protoporphyrin  (intracellular)
   Genes: MetaCyc_GHW6_339_MONOMER
   KEGG R03877

22. Chlorophyllide-a:NADP+ 7,8-oxidoreductase, EC 1.3.1.33
   H(+) + NADPH + monovinyl protochlorophyllide a ⇌ NADP(+) + chlorophyllide a  (intracellular)
   KEGG R03845

23. ATP-dependent ferredoxin:protochlorophyllide-a 7,8-oxidoreductase, EC 1.3.7.7
   reduced ferredoxin + 2 ATP + chlorophyllide a ⇌ oxidized ferredoxin + 2 ADP + 2 phosphate + monovinyl protochlorophyllide a  (intracellular)
   KEGG R06282

24. chlorophyllide-a:NADP+ oxidoreductase, EC 1.3.1.33, 1.3.1.75
   H(+) + NADPH + divinyl protochlorophyllide a ⇌ NADP(+) + monovinyl protochlorophyllide a  (intracellular)
   KEGG R06896

25. R05222, EC 2.7.7.62
   H(+) + GTP + adenosylcobinamide phosphate(1-) ⇌ diphosphate(3-) + adenosylcobinamide-GDP  (intracellular)
   Genes: Shewmr7_3178 or MetaCyc_GHW6_3303_MONOMER
   KEGG R05222

26. R05223, EC 2.7.8.26
   H(+) + GMP(3-) + adenosylcobalamin ⇌ adenosylcobinamide-GDP + alpha-ribazole  (intracellular)
   Genes: Shewmr7_3179 or MetaCyc_GHW6_3304_MONOMER
   KEGG R05223

27. R04594, EC 3.1.3.73
   alpha-ribazole + phosphate ⇌ alpha-ribazole 5'-phosphate(2-) + H2O  (intracellular)
   KEGG R04594

28. Nicotinate-nucleotide:dimethylbenzimidazole phospho-D-ribosyltransferase, EC 2.4.2.21
   H(+) + alpha-ribazole 5'-phosphate(2-) + nicotinate ⇌ 5,6-dimethylbenzimidazole + nicotinate beta-D-ribonucleotide  (intracellular)
   Genes: Shewmr7_3180 or MetaCyc_GHW6_3305_MONOMER
   KEGG R04148

29. protoheme ferro-lyase (protoporphyrin-forming), EC 4.99.1.1
   2 H(+) + heme b ⇌ Fe(2+) + Protoporphyrin  (intracellular)
   Genes: Shewmr7_1268 or Shewmr7_2320 or MetaCyc_GHW6_1321_MONOMER or MetaCyc_GHW6_2424_MONOMER
   KEGG R00310

30. S-Adenosyl-L-methionine:uroporphyrin-III C-methyltransferase, EC 4.99.1.4
   H(+) + 2 H(+) + siroheme ⇌ Fe(2+) + sirohydrochlorin  (intracellular)
   Genes: Shewmr7_1453 or MetaCyc_GHW6_1522_MONOMER
   KEGG R02864

31. S-Adenosyl-L-methionine:uroporphyrin-III C-methyltransferase, EC 1.3.1.76, 2.1.1.107
   H(+) + NADH(2-) + sirohydrochlorin ⇌ NAD(+) + dihydrosirohydrochlorin  (intracellular)
   Genes: Shewmr7_1453
   KEGG R03947

32. NADH:cob(III)alamine oxidoreductase, EC 1.16.1.3
   H(+) + 2 H2O + NAD(+) + 2 cob(II)alamin ⇌ 2 H(+) + NADH(2-) + 2 hydroxocobalamin  (intracellular)
   Genes: Shewmr7_3526
   KEGG R00097

33. 5-aminolevulinate hydro-lyase (adding 5-aminolevulinate and cyclizing; porphobilinogen-forming), EC 4.2.1.24
   H(+) + 2 H2O + porphobilinogen(1-) ⇌ 2 5-aminolevulinate  (intracellular)
   Genes: Shewmr7_0396 or Shewmr7_2260 or MetaCyc_GHW6_424_MONOMER or MetaCyc_GHW6_2363_MONOMER
   KEGG R00036

34. ATP:cob(I)yrinic acid-a,c-diamide Cobeta-adenosyltransferase, EC 2.5.1.17
   H(+) + ATP + Cob(I)yrinate a,c diamide ⇌ adenosylcob(III)yrinate a,c-diamide + triphosphate(4-)  (intracellular)
   Genes: Shewmr7_3176
   KEGG R05220

35. R05225, EC 6.3.5.10
   4 H(+) + 4 ADP + adenosylcobyrate + 4 L-glutamate + 4 phosphate ⇌ adenosylcob(III)yrinate a,c-diamide + 4 H2O + 4 ATP + 4 L-glutamine zwitterion  (intracellular)
   Genes: Shewmr7_3177 or MetaCyc_GHW6_3302_MONOMER
   KEGG R05225

36. R05224, EC 6.3.5.9
   2 H2O + 2 ATP + 2 L-glutamine zwitterion + hydrogenobyrinate ⇌ 2 H(+) + 2 ADP + 2 L-glutamate + 2 phosphate + hydrogenobyrinate a,c-diamide  (intracellular)
   Genes: MetaCyc_GHW6_1419_MONOMER or MetaCyc_GHW6_1426_MONOMER
   KEGG R05224

37. hydrogenobyrinic-acid-a,c-diamide:cobalt cobalt-ligase (ADP-forming), EC 6.6.1.2
   H2O + ATP + Co(2+) + hydrogenobyrinate a,c-diamide ⇌ 3 H(+) + ADP + phosphate + cob(II)yrinic acid a,c diamide(4-)  (intracellular)
   KEGG R05227

38. ATP:cobinamide Cobeta-adenosyltransferase, EC 2.5.1.17
   H(+) + cob(I)inamide + ATP ⇌ triphosphate(4-) + adenosylcobinamide  (intracellular)
   Genes: Shewmr7_3176 or MetaCyc_GHW6_3301_MONOMER
   KEGG R07268

39. R05221, EC 2.7.1.156
   H(+) + ADP + adenosylcobinamide phosphate(1-) ⇌ ATP + adenosylcobinamide  (intracellular)
   Genes: Shewmr7_3178 or MetaCyc_GHW6_3303_MONOMER
   KEGG R05221

40. R06558, EC 2.7.1.156
   H(+) + GTP + adenosylcobinamide ⇌ H(+) + GDP(2-) + adenosylcobinamide phosphate(1-)  (intracellular)
   Genes: Shewmr7_3178
   KEGG R06558

41. adenosylcobyric acid:(R)-1-aminopropan-2-yl phosphate ligase, EC 6.3.1.10
   H(+) + ADP + adenosylcobinamide phosphate(1-) + phosphate ⇌ (R)-1-ammoniopropan-2-yl phosphate(1-) + ATP + adenosylcobyrate  (intracellular)
   Genes: Shewmr7_2957
   KEGG R06529

42. adenosylcobyric acid:(R)-1-aminopropan-2-ol ligase (ADP-forming), EC 6.3.1.10
   H(+) + adenosylcobinamide + ADP + phosphate ⇌ (2R)-2-hydroxypropylammonium + ATP + adenosylcobyrate  (intracellular)
   Genes: Shewmr7_2957
   KEGG R07302

43. adenosylcobinamide amidohydrolase, EC 3.5.1.90
   H2O + adenosylcobinamide ⇌ (2R)-2-hydroxypropylammonium + adenosylcobyrate  (intracellular)
   Genes: Shewmr7_2957
   KEGG R05226

44. ATP:cob(I)alamin Co-beta-adenosyltransferase, EC 2.5.1.17
   H(+) + ATP + cob(I)alamin ⇌ triphosphate(4-) + adenosylcobalamin  (intracellular)
   Genes: MetaCyc_GHW6_3301_MONOMER
   KEGG R01492

45. Precorrin 8X 11,12-methylmutase, EC 5.4.1.2
   H(+) + precorrin-8X(7-) ⇌ hydrogenobyrinate  (intracellular)
   KEGG R05177

Genes: Shewmr7_1258, Shewmr7_4003, Shewmr7_0033, MetaCyc_GHW6_1311_MONOMER, MetaCyc_GHW6_3941_MONOMER, MetaCyc_GHW6_4143_MONOMER, Shewmr7_3526, MetaCyc_GHW6_33_MONOMER, Shewmr7_3872, Shewmr7_3918, MetaCyc_GHW6_4012_MONOMER, MetaCyc_GHW6_4058_MONOMER, Shewmr7_1268, Shewmr7_2320, MetaCyc_GHW6_1321_MONOMER, MetaCyc_GHW6_2424_MONOMER, Shewmr7_0127, Shewmr7_3590, MetaCyc_GHW6_3722_MONOMER, Shewmr7_3639, Shewmr7_0899, Shewmr7_3640, Shewmr7_3638, Shewmr7_0396, Shewmr7_2260, MetaCyc_GHW6_424_MONOMER, MetaCyc_GHW6_2363_MONOMER, Shewmr7_2975, MetaCyc_GHW6_3093_MONOMER, Shewmr7_0796, MetaCyc_GHW6_825_MONOMER, Shewmr7_1430, MetaCyc_GHW6_1490_MONOMER, Shewmr7_1453, MetaCyc_GHW6_1522_MONOMER, Shewmr7_3176, Shewmr7_3177, MetaCyc_GHW6_3302_MONOMER, MetaCyc_GHW6_3301_MONOMER, Shewmr7_3178, MetaCyc_GHW6_3303_MONOMER, Shewmr7_3179, MetaCyc_GHW6_3304_MONOMER, Shewmr7_3180, MetaCyc_GHW6_3305_MONOMER, Shewmr7_3871, Shewmr7_2957, Shewmr7_0020, Shewmr7_0022, Shewmr7_0906, MetaCyc_GHW6_20_MONOMER, MetaCyc_GHW6_22_MONOMER, MetaCyc_GHW6_935_MONOMER, MetaCyc_GHW6_928_MONOMER, MetaCyc_GHW6_339_MONOMER, MetaCyc_GHW6_1419_MONOMER, MetaCyc_GHW6_1426_MONOMER

Subsystem: Porphyrin and chlorophyll metabolism